output (mishakula-group/BioEMMA_article): formate assimilation into 5,10-methylenetetrahydrofolate
Organism: an organism or community that the file does not name
3 reactions and 1 gene.

1. Formate:tetrahydrofolate ligase (ADP-forming) (rxn00690_c0), EC 6.3.4.3
   ATP + Formate + Tetrahydrofolate => Phosphate + ADP + 10-Formyltetrahydrofolate  (cytosol)

2. 5,10-Methenyltetrahydrofolate 5-hydrolase(decyclizing) (rxn01211_c0), EC 3.5.4.9
   H2O + 5-10-Methenyltetrahydrofolate <=> H+ + 10-Formyltetrahydrofolate  (cytosol)
   Genes: BJKHBEAE_03819

3. 5,10-methylenetetrahydrofolate:NADP+ oxidoreductase (rxn00907_c0), EC 1.5.1.5
   NADP + 5-10-Methylenetetrahydrofolate <=> NADPH + 5-10-Methenyltetrahydrofolate  (cytosol)
   Genes: BJKHBEAE_03819